One subsystem of Model Exported from COBRA Toolbox (emilpaulitz/PCM), a genome-scale metabolic model of an organism or community that the file does not name: 3 reactions and 2 genes.

reaction | equation | compartment | EC | gene rule | PMID
glutathione:hydrogen-peroxide oxidoreductase | Hydrogen peroxide + 2 Glutathione → 2 H2O, water + Glutathione disulfide | chloroplast | - | ATSus_1_4G39070 | -
superoxide:superoxide oxidoreductase | 2 H+, proton + 2 Superoxide → O2, oxygen + Hydrogen peroxide | chloroplast | 1.15.1.1 | ATSus_1_2G27420 | -
superoxide:superoxide oxidoreductase (reversible) | O2, oxygen + Hydrogen peroxide → 2 H+, proton + 2 Superoxide | chloroplast | 1.15.1.1 | ATSus_1_2G27420 | -

Subsystem: MetaCyc:reactive oxygen species degradation